# Valine, leucine and isoleucine degradation - Serratia marcescens subsp. marcescens Db11
KEGG pathway smac00280
Organism: Serratia marcescens subsp. marcescens Db11 (Prokaryotes > Bacteria > Enterobacteria > Serratia)
The steps and any description are KEGG's general ones. This genome's genes are matched to them by orthology.
Class: Metabolism > Amino acid metabolism

[Reactions]
  L-Leucine <=> 4-Methyl-2-oxopentanoate. L-Leucine + 2-Oxoglutarate <=> 4-Methyl-2-oxopentanoate + L-Glutamate (R01090, EC 2.6.1.42). Catalysed by branched-chain amino acid aminotransferase: ilvE (SMDB11_3983).
  Enzyme N6-(dihydrolipoyl)lysine => Enzyme N6-(lipoyl)lysine. Enzyme N6-(dihydrolipoyl)lysine + NAD+ <=> Enzyme N6-(lipoyl)lysine + NADH + H+ (R07618, EC 1.8.1.4). Catalysed by dihydrolipoyl dehydrogenase: SMDB11_3999, lpdA (SMDB11_3417).
  2-Methylbut-2-enoyl-CoA => (2S,3S)-3-Hydroxy-2-methylbutanoyl-CoA. (2S,3S)-3-Hydroxy-2-methylbutanoyl-CoA <=> 2-Methylbut-2-enoyl-CoA + H2O (R04204, EC 4.2.1.17). Catalysed by enoyl-CoA hydratase: paaF (SMDB11_2351); 3-hydroxyacyl-CoA dehydrogenase / enoyl-CoA hydratase / 3-hydroxybutyryl-CoA epimerase: fadJ (SMDB11_2771); 3-hydroxyacyl-CoA dehydrogenase / enoyl-CoA hydratase / 3-hydroxybutyryl-CoA epimerase / enoyl-CoA isomerase: fadB (SMDB11_4358).
  (2S,3S)-3-Hydroxy-2-methylbutanoyl-CoA <=> 2-Methylacetoacetyl-CoA. (2S,3S)-3-Hydroxy-2-methylbutanoyl-CoA + NAD+ <=> 2-Methylacetoacetyl-CoA + NADH + H+ (R04203, EC 1.1.1.35). Catalysed by 3-hydroxyacyl-CoA dehydrogenase / enoyl-CoA hydratase / 3-hydroxybutyryl-CoA epimerase: fadJ; 3-hydroxyacyl-CoA dehydrogenase / enoyl-CoA hydratase / 3-hydroxybutyryl-CoA epimerase / enoyl-CoA isomerase: fadB.
  2-Methylacetoacetyl-CoA => Propanoyl-CoA + Acetyl-CoA. Propanoyl-CoA + Acetyl-CoA <=> CoA + 2-Methylacetoacetyl-CoA (R00927, EC 2.3.1.16). Catalysed by acetyl-CoA acyltransferase: fadA (SMDB11_4357), fadI (SMDB11_2772).
  Acetyl-CoA <=> Acetoacetyl-CoA. 2 Acetyl-CoA <=> CoA + Acetoacetyl-CoA (R00238, EC 2.3.1.16, 2.3.1.9). Catalysed by acetyl-CoA C-acetyltransferase: SMDB11_4664; acetyl-CoA acyltransferase: fadA, fadI.
  2-Methylprop-2-enoyl-CoA => (S)-3-Hydroxyisobutyryl-CoA. 2-Methylprop-2-enoyl-CoA + H2O <=> (S)-3-Hydroxyisobutyryl-CoA (R04224, EC 4.2.1.17). Catalysed by enoyl-CoA hydratase: paaF; 3-hydroxyacyl-CoA dehydrogenase / enoyl-CoA hydratase / 3-hydroxybutyryl-CoA epimerase: fadJ; 3-hydroxyacyl-CoA dehydrogenase / enoyl-CoA hydratase / 3-hydroxybutyryl-CoA epimerase / enoyl-CoA isomerase: fadB.
  (S)-Methylmalonate semialdehyde => Methylmalonate. (S)-Methylmalonate semialdehyde + NAD+ + H2O <=> Methylmalonate + NADH + H+ (R03869, EC 1.2.1.3). Catalysed by aldehyde dehydrogenase (NAD+): SMDB11_1578.
  3-Methylcrotonyl-CoA <=> 3-Hydroxyisovaleryl-CoA. 3-Hydroxyisovaleryl-CoA <=> 3-Methylcrotonyl-CoA + H2O (R04137, EC 4.2.1.17). Catalysed by enoyl-CoA hydratase: paaF; 3-hydroxyacyl-CoA dehydrogenase / enoyl-CoA hydratase / 3-hydroxybutyryl-CoA epimerase: fadJ; 3-hydroxyacyl-CoA dehydrogenase / enoyl-CoA hydratase / 3-hydroxybutyryl-CoA epimerase / enoyl-CoA isomerase: fadB.
  Acetoacetate <=> Acetoacetyl-CoA. Succinyl-CoA + Acetoacetate <=> Succinate + Acetoacetyl-CoA (R00410, EC 2.8.3.5). Catalysed by 3-oxoacid CoA-transferase subunit A: SMDB11_4662; 3-oxoacid CoA-transferase subunit B: SMDB11_4663.
  L-Valine <=> 3-Methyl-2-oxobutanoic acid. L-Valine + 2-Oxoglutarate <=> 3-Methyl-2-oxobutanoic acid + L-Glutamate (R01214, EC 2.6.1.42). Catalysed by branched-chain amino acid aminotransferase: ilvE.
  2-Methyl-3-oxopropanoate => Propanoyl-CoA. 2-Methyl-3-oxopropanoate + CoA + NAD+ <=> Propanoyl-CoA + CO2 + NADH + H+ (R00922, EC 1.2.1.27). Catalysed by malonate-semialdehyde dehydrogenase (acetylating) / methylmalonate-semialdehyde dehydrogenase: SMDB11_4682, SMDB11_3907.
  L-Isoleucine <=> (S)-3-Methyl-2-oxopentanoic acid. L-Isoleucine + 2-Oxoglutarate <=> (S)-3-Methyl-2-oxopentanoic acid + L-Glutamate (R02199, EC 2.6.1.42). Catalysed by branched-chain amino acid aminotransferase: ilvE.
  L-3-Aminoisobutanoate <=> (S)-Methylmalonate semialdehyde. L-Alanine + (S)-Methylmalonate semialdehyde <=> Pyruvate + L-3-Aminoisobutanoate (R04187, EC 2.6.1.18). Catalysed by beta-alanine--pyruvate transaminase: SMDB11_4683.
